iLF82_1304 (pascalaldo/bigg_models_data): Nucleotide Salvage Pathway
Organism: an organism or community that the file does not name
141 reactions and 77 genes.

reaction | equation | compartment | EC | gene rule | PMID
2',3'-cyclic-nucleotide phosphodiesterase (UMP) (periplasm) | H2O + 2',3'-Cyclic UMP => 3'-UMP + H+ | periplasm | 3.1.4.16 | LF82_0344 | -
3'-nucleotidase (UMP) (periplasm) | H2O + 3'-UMP => Uridine + Phosphate | periplasm | 3.1.3.6 | LF82_0344 | -
2',3'-cyclic-nucleotide phosphodiesterase (CMP) (periplasm) | H2O + 2',3'-Cyclic CMP => 3'-cmp + H+ | periplasm | 3.1.4.16 | LF82_0344 | -
3'-nucleotidase (CMP) (periplasm) | H2O + 3'-cmp => Phosphate + Cytidine | periplasm | 3.1.3.6 | LF82_0344 | -
2',3'-cyclic-nucleotide phosphodiesterase (AMP) (periplasm) | H2O + 2',3'-Cyclic AMP => 3'-AMP + H+ | periplasm | 3.1.4.16 | LF82_0344 | -
3'-nucleotidase (AMP) (periplasm) | H2O + 3'-AMP => Adenosine + Phosphate | periplasm | 3.1.3.6 | LF82_0344 | -
2',3'-cyclic-nucleotide phosphodiesterase (GMP) (periplasm) | H2O + 2',3'-Cyclic GMP => 3'-GMP + H+ | periplasm | 3.1.4.16 | LF82_0344 | -
3'-nucleotidase (GMP) (periplasm) | 3'-GMP + H2O => Phosphate + Guanosine | periplasm | 3.1.3.6 | LF82_0344 | -
adenylate kinase | AMP + ATP <=> 2 ADP | cytosol | 2.7.4.3 | LF82_0040 | -
adentylate kinase (GTP) | GTP + AMP <=> GDP + ADP | cytosol | 2.7.4.10, 2.7.4.4 | LF82_0040 | -
adenylate cyclase | ATP => cAMP + Diphosphate | cytosol | 4.6.1.1 | LF82_0395 | -
3',5'-cyclic-nucleotide phosphodiesterase | H2O + cAMP => AMP + H+ | cytosol | 3.1.4.17, 3.1.4.53 | LF82_0512 | -
ADPribose diphosphatase | H2O + ADPribose => alpha-D-Ribose 5-phosphate + AMP + 2 H+ | cytosol | 3.6.1.13 | LF82_1531 or LF82_1532 | -
AMP nucleosidase | AMP + H2O => alpha-D-Ribose 5-phosphate + Adenine | cytosol | 3.2.2.4 | LF82_0084 | -
adenine deaminase | H2O + H+ + Adenine => Ammonium + Hypoxanthine | cytosol | 3.5.4.2 | LF82_0034 | -
hypoxanthine dehydrogenase | H2O + NAD+ + Hypoxanthine => H+ + NADH + Xanthine | cytosol | 1.17.1.4 | LF82_2443 and LF82_2444 and LF82_2445 | -
purine-nucleoside phosphorylase (Xanthosine) | Xanthosine + Phosphate <=> alpha-D-Ribose 1-phosphate + Xanthine | cytosol | 2.4.2.-, 2.4.2.1 | LF82_2440 | -
purine-nucleoside phosphorylase (Adenosine) | Phosphate + Adenosine <=> alpha-D-Ribose 1-phosphate + Adenine | cytosol | 2.4.2.1 | LF82_0467 | -
adenine phosphoribosyltransferase | 5-Phospho-alpha-D-ribose 1-diphosphate + Adenine => AMP + Diphosphate | cytosol | 2.4.2.7, 2.4.2.8 | LF82_0103 | -
purine-nucleoside phosphorylase (Deoxyadenosine) | Phosphate + Deoxyadenosine <=> Adenine + 2-Deoxy-D-ribose 1-phosphate | cytosol | 2.4.2.1 | LF82_0467 | -
deoxyuridine phosphorylase | Deoxyuridine + Phosphate <=> Uracil + 2-Deoxy-D-ribose 1-phosphate | cytosol | 2.4.2.1, 2.4.2.2, 2.4.2.3 | LF82_0464 or LF82_0467 | -
purine-nucleoside phosphorylase (Deoxyguanosine) | Phosphate + Deoxyguanosine <=> 2-Deoxy-D-ribose 1-phosphate + Guanine | cytosol | 2.4.2.1, 2.4.2.4 | LF82_2440 or LF82_0467 | -
purine-nucleoside phosphorylase (Deoxyinosine) | Phosphate + Deoxyinosine <=> Hypoxanthine + 2-Deoxy-D-ribose 1-phosphate | cytosol | 2.4.2.1, 2.4.2.4 | LF82_2440 or LF82_0467 | -
thymidine phosphorylase | Phosphate + Thymidine <=> Thymine + 2-Deoxy-D-ribose 1-phosphate | cytosol | 2.4.2.2, 2.4.2.4 | LF82_0464 | -
hypoxanthine phosphoribosyltransferase (Hypoxanthine) | 5-Phospho-alpha-D-ribose 1-diphosphate + Hypoxanthine => Diphosphate + IMP | cytosol | 2.4.2.8 | LF82_0920 or LF82_1031 | -
5'-nucleotidase (IMP) | H2O + IMP => Inosine + Phosphate | cytosol | 3.1.3.5, 3.1.3.99 | LF82_2210 | -
Inosine hydrolase | Inosine + H2O => Hypoxanthine + D-Ribose | cytosol | 3.2.2.1, 3.2.2.2, 3.2.2.8 | LF82_1885 | -
purine-nucleoside phosphorylase (Inosine) | Inosine + Phosphate <=> alpha-D-Ribose 1-phosphate + Hypoxanthine | cytosol | 2.4.2.1, 2.4.2.15 | LF82_2440 or LF82_0467 | -
purine-nucleoside phosphorylase (Guanosine) | Phosphate + Guanosine <=> alpha-D-Ribose 1-phosphate + Guanine | cytosol | 2.4.2.1, 2.4.2.15 | LF82_2440 or LF82_0467 | -
guanine deaminase | H2O + H+ + Guanine => Ammonium + Xanthine | cytosol | 3.5.4.3 | LF82_0956 | -
xanthine dehydrogenase | H2O + NAD+ + Xanthine => Urate + H+ + NADH | cytosol | 1.17.1.4 | LF82_2443 and LF82_2444 and LF82_2445 | -
xanthine phosphoribosyltransferase | 5-Phospho-alpha-D-ribose 1-diphosphate + Xanthine => Diphosphate + Xanthosine 5'-phosphate | cytosol | 2.4.2.22, 2.4.2.8 | LF82_0920 | -
5'-nucleotidase (XMP) | H2O + Xanthosine 5'-phosphate => Xanthosine + Phosphate | cytosol | 3.1.3.5 | LF82_2210 | -
Xanthosine hydrolase | H2O + Xanthosine => D-Ribose + Xanthine | cytosol | 3.2.2.1 | LF82_1885 | -
guanine phosphoribosyltransferase | 5-Phospho-alpha-D-ribose 1-diphosphate + Guanine => GMP + Diphosphate | cytosol | 2.4.2.22, 2.4.2.7, 2.4.2.8 | LF82_0920 or LF82_1031 | -
guanylate kinase (GMP:ATP) | GMP + ATP <=> GDP + ADP | cytosol | 2.7.4.8 | LF82_0902 | -
5'-nucleotidase (GMP) | GMP + H2O => Phosphate + Guanosine | cytosol | 3.1.3.5 | LF82_2210 | -
guanosine kinase | Guanosine + ATP => GMP + H+ + ADP | cytosol | 2.7.1.73 | LF82_0936 | -
pyrimidine-nucleoside phosphorylase (uracil) | Uridine + Phosphate <=> Uracil + alpha-D-Ribose 1-phosphate | cytosol | 2.4.2.2, 2.4.2.3 | LF82_2357 | -
dihydrouracil dehydrogenase (NAD) | 5,6-dihydrouracil + NAD+ <=> Uracil + H+ + NADH | cytosol | 1.3.1.1 | LF82_3007 and LF82_3021 | -
pyrimidine oxygenase | Uracil + H+ + NADH + O2 => Ureidoacrylate peracid + NAD+ | cytosol | - | LF82_2049 and LF82_2054 | -
peroxyureidoacrylate hydrolase | Ureidoacrylate peracid + H2O => H+ + Carbamate + Peroxyaminoacrylate | cytosol | 3.5.1.110 | LF82_2050 | -
carbamate deaminase | 2 H+ + Carbamate => Ammonium + CO2 | cytosol | 3.5.1.110, 4.2.1.104 | none (spontaneous) | -
peroxyaminoacrylate reductase | NADH + Peroxyaminoacrylate => H2O + NAD+ + 3-Aminoacrylate | cytosol | - | LF82_2051 | -
3-aminoacrylate hydrolase | H2O + H+ + 3-Aminoacrylate => Ammonium + Malonate semialdehyde | cytosol | 3.5.1.- | LF82_2052 | -
malonic semialdehyde reductase | NADPH + H+ + Malonate semialdehyde => 3-Hydroxypropanoate + NADP+ | cytosol | 1.1.1.-, 1.1.1.298 | LF82_2053 or LF82_2829 | -
uracil phosphoribosyltransferase | 5-Phospho-alpha-D-ribose 1-diphosphate + Uracil => UMP + Diphosphate | cytosol | 2.4.2.9 | LF82_2383 | -
5'-nucleotidase (UMP) | H2O + UMP => Phosphate + Uridine | cytosol | 3.1.3.5 | LF82_2210 or LF82_3495 | -
uridine kinase (GTP:Uridine) | GTP + Uridine => UMP + GDP + H+ | cytosol | 2.7.1.48 | LF82_2356 | -
UMP kinase | UMP + ATP <=> UDP + ADP | cytosol | 2.7.4.14, 2.7.4.22, 2.7.4.4 | LF82_0323 or LF82_1797 | -
insosine kinase | Inosine + ATP => IMP + H+ + ADP | cytosol | 2.7.1.73 | LF82_0936 | -
Ap4A synthetase | H+ + 2 ATP => P1,P4-Bis(5'-adenosyl) tetraphosphate + Diphosphate | cytosol | 2.7.7 | LF82_1243 | -
Ap4A hydrolase | P1,P4-Bis(5'-adenosyl) tetraphosphate + H2O => 2 H+ + 2 ADP | cytosol | 3.6.1.41 | LF82_0097 | -
Ap5A hydrolase | H2O + P1,P5-Bis(5'-adenosyl) pentaphosphate => 2 H+ + ADP + ATP | cytosol | 3.6.1.61 | LF82_0097 | -
ATP amine hydrolysis (spontaneous) | H2O + H+ + ATP => Ammonium + ITP | cytosol | 3.5.4.17, 3.5.4.18 | none (spontaneous) | -
adentylate kinase (ITP) | AMP + ITP <=> IDP + ADP | cytosol | - | LF82_0040 | -
nucleoside-triphosphatase (ITP) | H2O + ITP => IDP + Phosphate + H+ | cytosol | 3.6.1, 3.6.1.5 | LF82_2021 or LF82_3506 | -
Nucleoside triphosphate pyrophosphorylase (itp) | H2O + ITP => Diphosphate + H+ + IMP | cytosol | 3.6.1.-, 3.6.1.8, 3.6.1.9 | LF82_1828 | -
CMP nucleosidase | H2O + CMP => alpha-D-Ribose 5-phosphate + Cytosine | cytosol | 3.2.2.10 | - | -
Cytosine deaminase | H2O + Cytosine + H+ => Ammonium + Uracil | cytosol | 3.5.4.1 | LF82_0338 | -
cytidylate kinase (CMP) | CMP + ATP <=> CDP + ADP | cytosol | 2.7.4.14, 2.7.4.25 | LF82_0323 | -
nucleoside-diphosphate kinase (ATP:CDP) | CDP + ATP <=> ADP + CTP | cytosol | 2.7.4.6 | LF82_1474 or LF82_0040 | -
nucleoside-triphosphatase (CTP) | H2O + CTP => CDP + Phosphate + H+ | cytosol | 3.6.1.15, 3.6.1.5 | LF82_2021 | -
ribonucleoside-diphosphate reductase (CDP) | CDP + Reduced thioredoxin => dCDP + H2O + Oxidized thioredoxin | cytosol | 1.17.4.1 | ((LF82_1511 and LF82_1512) and LF82_2322) or ((LF82_1511 and LF82_1512) and LF82_2324) | -
cytidylate kinase (dCMP) | dCMP + ATP <=> ADP + dCDP | cytosol | 2.7.4.13, 2.7.4.14, 2.7.4.25 | LF82_0323 | -
nucleoside-diphosphate kinase (ATP:dCDP) | dCDP + ATP <=> dCTP + ADP | cytosol | 2.7.4.6 | LF82_0040 or LF82_1474 | -
dCTP deaminase | H2O + dCTP + H+ => dUTP + Ammonium | cytosol | 3.5.4.13 | LF82_0443 | -
dUTP diphosphatase | dUTP + H2O => Diphosphate + H+ + dUMP | cytosol | 3.6.1.-, 3.6.1.23, 3.6.1.9 | LF82_0534 or LF82_1535 | -
5'-nucleotidase (dUMP) | H2O + dUMP => Phosphate + Deoxyuridine | cytosol | 3.1.3.5, 3.1.3.89 | LF82_3053 or LF82_2210 or LF82_3495 | -
deoxyuridine kinase (ATP:Deoxyuridine) | Deoxyuridine + ATP => ADP + dUMP + H+ | cytosol | 2.7.1.145, 2.7.1.21 | LF82_2239 | -
thymidylate synthase | 5,10-Methylenetetrahydrofolate + dUMP => 7,8-Dihydrofolate + dTMP | cytosol | 2.1.1.45 | LF82_2267 | -
dTMP kinase | dTMP + ATP <=> ADP + dTDP | cytosol | 2.7.4.12, 2.7.4.13, 2.7.4.9 | LF82_2273 | -
nucleoside-diphosphate kinase (ATP:dTDP) | dTDP + ATP <=> ADP + dTTP | cytosol | 2.7.4.6 | LF82_0040 or LF82_1474 | -
Nucleoside triphosphate pyrophosphorylase (dttp) | H2O + dTTP => Diphosphate + H+ + dTMP | cytosol | 3.6.1.19, 3.6.1.9 | LF82_1282 or LF82_1535 | -
5'-nucleotidase (dTMP) | H2O + dTMP => Phosphate + Thymidine | cytosol | 3.1.3.35, 3.1.3.5, 3.1.3.89 | LF82_3053 or LF82_2210 or LF82_3495 | -
thymidine kinase (ATP:thymidine) | Thymidine + ATP => H+ + dTMP + ADP | cytosol | 2.7.1.145, 2.7.1.21 | LF82_2239 | -
uridylate kinase dUMP | dUMP + ATP <=> dUDP + ADP | cytosol | 2.7.4.13, 2.7.4.4, 2.7.4.9 | LF82_1797 | -
nucleoside-diphosphate kinase (ATP:dUDP) | dUDP + ATP <=> dUTP + ADP | cytosol | 2.7.4.6 | LF82_1474 or LF82_0040 | -
Nucleoside triphosphate pyrophosphorylase (dctp) | H2O + dCTP => dCMP + Diphosphate + H+ | cytosol | 3.6.1.12, 3.6.1.65, 3.6.1.9 | LF82_1282 or LF82_1535 or LF82_1533 | -
5'-nucleotidase (dCMP) | H2O + dCMP => Deoxycytidine + Phosphate | cytosol | 3.1.3.5, 3.1.3.89 | LF82_2210 or LF82_3053 | -
deoxycytidine deaminase | H2O + Deoxycytidine + H+ => Ammonium + Deoxyuridine | cytosol | 3.5.4.5 | LF82_0282 | -
ribonucleoside-diphosphate reductase (CDP) (glutaredoxin) | CDP + glutaredoxin (reduced) => dCDP + H2O + glutaredoxin (oxidized) | cytosol | - | (LF82_0926 and (LF82_1514 and LF82_1515)) or (LF82_0928 and (LF82_1514 and LF82_1515)) or (LF82_0929 and (LF82_1514 and LF82_1515)) or (LF82_0927 and (LF82_1514 and LF82_1515)) | -
Nucleoside triphosphate pyrophosphorylase (ctp) | H2O + CTP => Diphosphate + H+ + CMP | cytosol | 3.6.1.65, 3.6.1.8, 3.6.1.9 | LF82_1533 or LF82_1282 | -
ribonucleoside-triphosphate reductase (CTP) (flavodoxin) | 2 H+ + CTP + 2 Flavodoxin reduced => H2O + dCTP + 2 flavodoxin semi oxidized | cytosol | - | (LF82_0676 and LF82_0730 and LF82_1513 and LF82_1516) or (LF82_0677 and LF82_0730 and LF82_1513 and LF82_1516) or (LF82_0676 and LF82_1513) or (LF82_0677 and LF82_1513) | -
Gp4G hydrolase | H2O + P1,P4-Bis(5'-guanosyl) tetraphosphate => 2 GDP + 2 H+ | cytosol | - | LF82_0097 | -
GTP amine hydrolysis (spontaneous) | H2O + GTP + H+ => Ammonium + XTP | cytosol | - | none (spontaneous) | -
nucleoside-triphosphatase (XTP) | H2O + XTP => Phosphate + XDP + H+ | cytosol | 3.6.1 | LF82_3506 | -
Nucleoside triphosphate pyrophosphorylase (xtp) | H2O + XTP => Diphosphate + Xanthosine 5'-phosphate + H+ | cytosol | 3.6.1.-, 3.6.1.66 | LF82_1828 | -
guanylate cyclase | GTP => Diphosphate + 3',5'-Cyclic GMP | cytosol | 4.6.1.1, 4.6.1.2 | - | -
3',5'-cyclic-nucleotide phosphodiesterase | 3',5'-Cyclic GMP + H2O => GMP + H+ | cytosol | 3.1.4.17, 3.1.4.35 | LF82_0512 | -
nucleoside-diphosphate kinase (ATP:GDP) | GDP + ATP <=> GTP + ADP | cytosol | 2.7.4.6 | LF82_0040 or LF82_1474 | -
nucleoside-diphosphate kinase (ATP:UDP) | ATP + UDP <=> UTP + ADP | cytosol | 2.7.4.6 | LF82_0040 or LF82_1474 | -
Nucleoside triphosphate pyrophosphorylase (utp) | H2O + UTP => UMP + Diphosphate + H+ | cytosol | 3.6.1.8, 3.6.1.9 | LF82_1282 | -
ribonucleoside-triphosphate reductase (UTP) (flavodoxin) | 2 H+ + UTP + 2 Flavodoxin reduced => dUTP + H2O + 2 flavodoxin semi oxidized | cytosol | - | (LF82_0676 and LF82_0730 and LF82_1513 and LF82_1516) or (LF82_0677 and LF82_0730 and LF82_1513 and LF82_1516) or (LF82_0676 and LF82_1513) or (LF82_0677 and LF82_1513) | -
nicotinate-nucleotide adenylyltransferase | Nicotinate D-ribonucleotide + H+ + ATP <=> Deamino-NAD+ + Diphosphate | cytosol | 2.7.7.1, 2.7.7.18 | LF82_1435 | -
5'-nucleotidase (XMP) | Xanthosine 5'-phosphate + H2O => Xanthosine + Phosphate | periplasm | 3.1.3.5 | LF82_2386 or LF82_0099 | -
5'-nucleotidase (IMP) | H2O + IMP => Inosine + Phosphate | periplasm | 3.1.3.5, 3.1.3.99 | LF82_2386 or LF82_0099 | -
5'-nucleotidase (dIMP) (periplasm) | H2O + dIMP => Deoxyinosine + Phosphate | periplasm | - | LF82_2386 or LF82_0099 | -
5'-nucleotidase (dUMP) | H2O + dUMP => Deoxyuridine + Phosphate | periplasm | 3.1.3.5, 3.1.3.89 | LF82_2386 or LF82_0099 | -
5'-nucleotidase (UMP) | H2O + UMP => Uridine + Phosphate | periplasm | 3.1.3.5 | LF82_2386 or LF82_0099 | -
5'-nucleotidase (dCMP) | H2O + dCMP => Deoxycytidine + Phosphate | periplasm | 3.1.3.5, 3.1.3.89 | LF82_2386 or LF82_0099 | -
5'-nucleotidase (CMP) | H2O + CMP => Cytidine + Phosphate | cytosol | 3.1.3.5, 3.1.3.91 | LF82_2210 | -
cytidine deaminase | Cytidine + H2O + H+ => Ammonium + Uridine | cytosol | 3.5.4.5 | LF82_0282 | -
cytidine kinase (GTP) | GTP + Cytidine => H+ + CMP + GDP | cytosol | 2.7.1.213, 2.7.1.48 | LF82_2356 | -
5'-nucleotidase (CMP) | H2O + CMP => Phosphate + Cytidine | periplasm | 3.1.3.5, 3.1.3.91 | LF82_2386 or LF82_0099 | -
5'-nucleotidase (dTMP) | H2O + dTMP => Thymidine + Phosphate | periplasm | 3.1.3.35, 3.1.3.5, 3.1.3.89 | LF82_2386 or LF82_0099 | -
5'-nucleotidase (dAMP) | H2O + dAMP => Phosphate + Deoxyadenosine | periplasm | 3.1.3.5, 3.1.3.89 | LF82_2386 or LF82_0099 | -
5'-nucleotidase (AMP) | H2O + AMP => Phosphate + Adenosine | cytosol | 3.1.3.5 | LF82_2210 | -
Adenosine deaminase | H2O + H+ + Adenosine => Ammonium + Inosine | cytosol | 3.5.4.4 | LF82_0033 | -
adenosine kinase | ATP + Adenosine => AMP + H+ + ADP | cytosol | 2.7.1.20, 2.7.1.74 | LF82_0040 | -
5'-nucleotidase (AMP) | H2O + AMP => Adenosine + Phosphate | periplasm | 3.1.3.5 | LF82_2386 or LF82_0099 | -
5'-nucleotidase (dGMP) | H2O + dGMP => Deoxyguanosine + Phosphate | periplasm | 3.1.3.5, 3.1.3.89 | LF82_2386 or LF82_0099 | -
5'-nucleotidase (GMP) | H2O + GMP => Guanosine + Phosphate | periplasm | 3.1.3.5 | LF82_2386 or LF82_0099 | -
nucleoside-triphosphatase (ATP) | H2O + ATP => H+ + ADP + Phosphate | cytosol | 3.6.1.15, 3.6.1.3, 3.6.1.5 | LF82_2021 | -
nucleoside-triphosphatase (GTP) | GTP + H2O => GDP + H+ + Phosphate | cytosol | 3.6.1.15, 3.6.1.5, 3.6.5.1 | LF82_2021 | -
nucleoside-triphosphatase (GTP) (periplasm) | H2O + GTP => GDP + H+ + Phosphate | periplasm | 3.6.1.15, 3.6.1.5, 3.6.5.1 | LF82_0100 | -
Nucleoside triphosphate pyrophosphorylase (gtp) | GTP + H2O => Diphosphate + GMP + H+ | cytosol | 3.6.1.-, 3.6.1.8, 3.6.1.9 | LF82_1429 or LF82_1282 | -
Nucleoside triphosphate pyrophosphorylase (atp) | H2O + ATP => AMP + Diphosphate + H+ | cytosol | 3.6.1.8, 3.6.1.9 | LF82_1282 | -
Nucleoside triphosphate tripolyhydrolase | H2O + GTP => Inorganic triphosphate + Guanosine | cytosol | - | LF82_0478 | -
ribonucleoside-diphosphate reductase (ADP) | Reduced thioredoxin + ADP => H2O + dADP + Oxidized thioredoxin | cytosol | 1.17.4.1 | ((LF82_1511 and LF82_1512) and LF82_2324) or ((LF82_1511 and LF82_1512) and LF82_2322) | -
deoxyadenylate kinase | ATP + dAMP <=> ADP + dADP | cytosol | 2.7.4.11, 2.7.4.13, 2.7.4.3 | LF82_0040 | -
nucleoside-diphosphate kinase (ATP:dADP) | ATP + dADP <=> dATP + ADP | cytosol | 2.7.4.6 | LF82_0040 or LF82_1474 | -
dATP amine hydrolysis (spontaneous) | H+ + dATP + H2O => Ammonium + dITP | cytosol | - | none (spontaneous) | -
nucleoside-triphosphatase (dITP) | H2O + dITP => H+ + Phosphate + dIDP | cytosol | - | LF82_3506 | -
Nucleoside triphosphate pyrophosphorylase (ditp) | H2O + dITP => Diphosphate + H+ + dIMP | cytosol | 3.6.1.-, 3.6.1.66 | LF82_1828 | -
5'-nucleotidase (dIMP) | H2O + dIMP => Phosphate + Deoxyinosine | cytosol | - | LF82_3053 or LF82_2210 | -
Nucleoside triphosphate pyrophosphorylase (datp) | H2O + dATP => H+ + Diphosphate + dAMP | cytosol | 3.6.1.19, 3.6.1.9 | LF82_1282 or LF82_1529 | -
5'-nucleotidase (dAMP) | H2O + dAMP => Phosphate + Deoxyadenosine | cytosol | 3.1.3.5, 3.1.3.89 | LF82_3053 or LF82_2210 | -
Deoxyadenosine deaminase | H2O + H+ + Deoxyadenosine => Ammonium + Deoxyinosine | cytosol | 3.5.4.4 | LF82_0033 | -
ribonucleoside-diphosphate reductase (ADP) (glutaredoxin) | glutaredoxin (reduced) + ADP => glutaredoxin (oxidized) + H2O + dADP | cytosol | - | (LF82_0927 and (LF82_1514 and LF82_1515)) or (LF82_0928 and (LF82_1514 and LF82_1515)) or (LF82_0929 and (LF82_1514 and LF82_1515)) or (LF82_0926 and (LF82_1514 and LF82_1515)) | -
ribonucleoside-diphosphate reductase (GDP) | GDP + Reduced thioredoxin => dGDP + H2O + Oxidized thioredoxin | cytosol | 1.17.4.1 | ((LF82_1511 and LF82_1512) and LF82_2322) or ((LF82_1511 and LF82_1512) and LF82_2324) | -
deoxyguanylate kinase (dGMP:ATP) | ATP + dGMP <=> dGDP + ADP | cytosol | 2.7.4.12, 2.7.4.13, 2.7.4.8 | LF82_0902 | -
nucleoside-diphosphate kinase (ATP:dGDP) | dGDP + ATP <=> dGTP + ADP | cytosol | 2.7.4.6 | LF82_0040 or LF82_1474 | -
Nucleoside triphosphate pyrophosphorylase (dgtp) | H2O + dGTP => dGMP + Diphosphate + H+ | cytosol | 3.6.1.-, 3.6.1.19, 3.6.1.9 | LF82_1429 or LF82_1282 | -
5'-nucleotidase (dGMP) | dGMP + H2O => Phosphate + Deoxyguanosine | cytosol | 3.1.3.5, 3.1.3.89 | LF82_3053 or LF82_2210 | -
Nucleoside triphosphate tripolyhydrolase | H2O + dGTP => Inorganic triphosphate + Deoxyguanosine | cytosol | 3.1.5.1 | LF82_0478 | -
ribonucleoside-diphosphate reductase (GDP) (glutaredoxin) | GDP + glutaredoxin (reduced) => dGDP + glutaredoxin (oxidized) + H2O | cytosol | - | (LF82_0926 and (LF82_1514 and LF82_1515)) or (LF82_0928 and (LF82_1514 and LF82_1515)) or (LF82_0927 and (LF82_1514 and LF82_1515)) or (LF82_0929 and (LF82_1514 and LF82_1515)) | -
ribonucleoside-diphosphate reductase (UDP) | Reduced thioredoxin + UDP => H2O + dUDP + Oxidized thioredoxin | cytosol | 1.17.4.1 | ((LF82_1511 and LF82_1512) and LF82_2322) or ((LF82_1511 and LF82_1512) and LF82_2324) | -
ribonucleoside-diphosphate reductase (UDP) (glutaredoxin) | glutaredoxin (reduced) + UDP => glutaredoxin (oxidized) + H2O + dUDP | cytosol | - | (LF82_0926 and (LF82_1514 and LF82_1515)) or (LF82_0927 and (LF82_1514 and LF82_1515)) or (LF82_0928 and (LF82_1514 and LF82_1515)) or (LF82_0929 and (LF82_1514 and LF82_1515)) | -
ribonucleoside-triphosphate reductase (ATP) (flavodoxin) | ATP + 2 H+ + 2 Flavodoxin reduced => H2O + 2 flavodoxin semi oxidized + dATP | cytosol | - | (LF82_0676 and LF82_0730 and LF82_1513 and LF82_1516) or (LF82_0677 and LF82_0730 and LF82_1513 and LF82_1516) or (LF82_0676 and LF82_1513) or (LF82_0677 and LF82_1513) | -
ribonucleoside-triphosphate reductase (GTP) (flavodoxin) | GTP + 2 H+ + 2 Flavodoxin reduced => H2O + dGTP + 2 flavodoxin semi oxidized | cytosol | - | (LF82_0676 and LF82_0730 and LF82_1513 and LF82_1516) or (LF82_0677 and LF82_0730 and LF82_1513 and LF82_1516) or (LF82_0676 and LF82_1513) or (LF82_0677 and LF82_1513) | -

Genes: LF82_0344, LF82_2052, LF82_0033, LF82_0034, LF82_0040, LF82_0395, LF82_1531, LF82_1532, LF82_0103, LF82_0084, LF82_0097, LF82_1243, LF82_0338, LF82_0282, LF82_2356, LF82_0323, LF82_0443, LF82_0902, LF82_2273, LF82_3007, LF82_3021, LF82_2239, LF82_0464, LF82_0467, LF82_0534, LF82_1535, LF82_0936, LF82_0956, LF82_0920, LF82_1031, LF82_2443, LF82_2444, LF82_2445, LF82_1885, LF82_2053, LF82_2829, LF82_1474, LF82_1435, LF82_3053, LF82_2210, LF82_3495, LF82_2386, LF82_0099, LF82_2021, LF82_3506, LF82_0100, LF82_1429, LF82_1282, LF82_1828, LF82_1533, LF82_1529, LF82_0478, LF82_0512, LF82_2051, LF82_2440, LF82_2357, LF82_2049, LF82_2054, LF82_1511, LF82_1512, LF82_2324, LF82_2322, LF82_0927, LF82_1514, LF82_1515, LF82_0928, LF82_0929, LF82_0926, LF82_0676, LF82_0730, LF82_1513, LF82_1516, LF82_0677, LF82_2267, LF82_1797, LF82_2383, LF82_2050